A KEGG organism pathway
Organism: Paenibacillus ihbetae (Prokaryotes > Bacteria > Bacilli > Paenibacillus)
The steps and any description are KEGG's general ones. This genome's genes are matched to them by orthology.
Only part of this genome's gene assignments is listed here.

## Reaction sequence 1
Step 1: D-Fructose 6-phosphate => D-Glucosamine 6-phosphate. L-Glutamine + D-Fructose 6-phosphate <=> L-Glutamate + D-Glucosamine 6-phosphate (R00768, EC 2.6.1.16). Catalysed by glutamine---fructose-6-phosphate transaminase (isomerizing): BBD41_17685.
Step 2: D-Glucosamine 6-phosphate => alpha-D-Glucosamine 1-phosphate. alpha-D-Glucosamine 1-phosphate <=> D-Glucosamine 6-phosphate (R02060, EC 5.4.2.10). Catalysed by phosphoglucosamine mutase: BBD41_17675.
Step 3: alpha-D-Glucosamine 1-phosphate => N-Acetyl-alpha-D-glucosamine 1-phosphate. Acetyl-CoA + alpha-D-Glucosamine 1-phosphate <=> CoA + N-Acetyl-alpha-D-glucosamine 1-phosphate (R05332, EC 2.3.1.157). Catalysed by bifunctional UDP-N-acetylglucosamine pyrophosphorylase / glucosamine-1-phosphate N-acetyltransferase: BBD41_14060.
Step 4: N-Acetyl-alpha-D-glucosamine 1-phosphate => UDP-N-acetyl-alpha-D-glucosamine. UTP + N-Acetyl-alpha-D-glucosamine 1-phosphate <=> Diphosphate + UDP-N-acetyl-alpha-D-glucosamine (R00416, EC 2.7.7.23). Catalysed by bifunctional UDP-N-acetylglucosamine pyrophosphorylase / glucosamine-1-phosphate N-acetyltransferase: BBD41_14060.
Step 5: UDP-N-acetyl-alpha-D-glucosamine => UDP-N-acetyl-3-(1-carboxyvinyl)-D-glucosamine. Phosphoenolpyruvate + UDP-N-acetyl-alpha-D-glucosamine <=> UDP-N-acetyl-3-(1-carboxyvinyl)-D-glucosamine + Orthophosphate (R00660, EC 2.5.1.7). Catalysed by UDP-N-acetylglucosamine 1-carboxyvinyltransferase: BBD41_05805, BBD41_13580, BBD41_16420.
Step 6: UDP-N-acetyl-3-(1-carboxyvinyl)-D-glucosamine => UDP-N-acetylmuramate. UDP-N-acetylmuramate + NAD+ <=> UDP-N-acetyl-3-(1-carboxyvinyl)-D-glucosamine + NADH + H+ (R03191, EC 1.3.1.98). Catalysed by UDP-N-acetylmuramate dehydrogenase: BBD41_05810, BBD41_25640. Alternatively: UDP-N-acetylmuramate + NADP+ <=> UDP-N-acetyl-3-(1-carboxyvinyl)-D-glucosamine + NADPH + H+ (R03192, EC 1.3.1.98). Catalysed by UDP-N-acetylmuramate dehydrogenase: BBD41_05810, BBD41_25640.

## Reaction sequence 2
Step 1: D-Glucose 1-phosphate => dTDP-glucose. dTTP + D-Glucose 1-phosphate <=> Diphosphate + dTDP-glucose (R02328, EC 2.7.7.24). Catalysed by glucose-1-phosphate thymidylyltransferase: BBD41_07660, BBD41_16975.
Step 2: dTDP-glucose => dTDP-4-oxo-6-deoxy-D-glucose. dTDP-glucose <=> dTDP-4-oxo-6-deoxy-D-glucose + H2O (R06513, EC 4.2.1.46). Catalysed by dTDP-glucose 4,6-dehydratase: BBD41_16985.
Step 3: dTDP-4-oxo-6-deoxy-D-glucose <=> dTDP-4-dehydro-beta-L-rhamnose (R06514, EC 5.1.3.13). Catalysed by dTDP-4-dehydrorhamnose 3,5-epimerase: BBD41_16980.
Step 4: dTDP-4-dehydro-beta-L-rhamnose => dTDP-L-rhamnose. dTDP-L-rhamnose + NADP+ <=> dTDP-4-dehydro-beta-L-rhamnose + NADPH + H+ (R02777, EC 1.1.1.133). Catalysed by dTDP-4-dehydrorhamnose reductase: BBD41_07605, BBD41_16990.

## Reaction sequence 3
Step 1: alpha-D-Glucose => alpha-D-Glucose 6-phosphate. ATP + alpha-D-Glucose <=> ADP + alpha-D-Glucose 6-phosphate (R01786, EC 2.7.1.2). Catalysed by glucokinase: BBD41_12055, BBD41_13280, BBD41_25915.
Step 2: alpha-D-Glucose 6-phosphate => D-Glucose 1-phosphate. D-Glucose 1-phosphate <=> alpha-D-Glucose 6-phosphate (R00959, EC 5.4.2.2). Catalysed by phosphoglucomutase: BBD41_16465; phosphomannomutase / phosphoglucomutase: BBD41_00460.
Step 3: D-Glucose 1-phosphate => UDP-glucose. UTP + D-Glucose 1-phosphate <=> Diphosphate + UDP-glucose (R00289, EC 2.7.7.9). Catalysed by UTP--glucose-1-phosphate uridylyltransferase: BBD41_12735, BBD41_16910.

## Reaction sequence 4
Step 1: D-Fructose 6-phosphate <=> D-Mannose 6-phosphate. D-Mannose 6-phosphate <=> D-Fructose 6-phosphate (R00772, EC 5.3.1.8). Catalysed by mannose-6-phosphate isomerase: BBD41_20145.
Step 2: D-Mannose 6-phosphate <=> D-Mannose 1-phosphate (R01818, EC 5.4.2.8). Catalysed by phosphomannomutase / phosphoglucomutase: BBD41_00460.
Step 3: D-Mannose 1-phosphate => GDP-mannose. GTP + D-Mannose 1-phosphate <=> Diphosphate + GDP-mannose (R00885, EC 2.7.7.13). Catalysed by mannose-1-phosphate guanylyltransferase: BBD41_00475.

## Reaction sequence 5
Step 1: alpha-D-Galactose => alpha-D-Galactose 1-phosphate. ATP + alpha-D-Galactose <=> ADP + alpha-D-Galactose 1-phosphate (R01092, EC 2.7.1.6). Catalysed by galactokinase: BBD41_06765.
Step 2: alpha-D-Galactose 1-phosphate => UDP-alpha-D-galactose. UDP-glucose + alpha-D-Galactose 1-phosphate <=> D-Glucose 1-phosphate + UDP-alpha-D-galactose (R00955, EC 2.7.7.12). Catalysed by UDPglucose--hexose-1-phosphate uridylyltransferase: BBD41_06755.

## Reaction sequence 6 (genes listed for only part of it)
Step 1: UDP-N-acetyl-alpha-D-glucosamine => UDP-N-acetyl-2-amino-2-deoxy-D-glucuronate. UDP-N-acetyl-alpha-D-glucosamine + 2 NAD+ + H2O <=> UDP-N-acetyl-2-amino-2-deoxy-D-glucuronate + 2 NADH + 2 H+ (R00421, EC 1.1.1.136). Catalysed by UDP-N-acetyl-D-glucosamine/UDP-N-acetyl-D-galactosamine dehydrogenase: BBD41_04890; UDP-N-acetyl-D-glucosamine dehydrogenase: BBD41_04905.
Step 2: UDP-N-acetyl-2-amino-2-deoxy-D-glucuronate <=> UDP-N-acetyl-D-galactosaminuronic acid. Reaction R08706.
Step 3: From the substrate of step 1: UDP-N-acetyl-alpha-D-glucosamine <=> UDP-N-acetyl-D-galactosamine. Reaction R00418.
Step 4: UDP-N-acetyl-D-galactosamine => UDP-N-acetyl-D-galactosaminuronic acid. UDP-N-acetyl-D-galactosamine + 2 NAD+ + H2O <=> UDP-N-acetyl-D-galactosaminuronic acid + 2 NADH + 2 H+ (R06894, EC 1.1.1.-). Catalysed by UDP-N-acetyl-D-glucosamine/UDP-N-acetyl-D-galactosamine dehydrogenase: BBD41_04890.

## Further reactions
- UDP-N-acetyl-alpha-D-glucosamine => UDP-2-acetamido-2,6-dideoxy-beta-L-arabino-hexos-4-ulose. UDP-N-acetyl-alpha-D-glucosamine <=> UDP-2-acetamido-2,6-dideoxy-beta-L-arabino-hexos-4-ulose + H2O (R09697, EC 4.2.1.115). Catalysed by UDP-N-acetylglucosamine 4,6-dehydratase: BBD41_07610.
- UDP-N-acetyl-2-amino-2-deoxy-D-glucuronate => UDP-2-acetamido-2-deoxy-alpha-D-ribo-hex-3-uluronate. UDP-N-acetyl-2-amino-2-deoxy-D-glucuronate + NAD+ <=> UDP-2-acetamido-2-deoxy-alpha-D-ribo-hex-3-uluronate + NADH + H+ (R10140, EC 1.1.1.335). Catalysed by UDP-N-acetyl-2-amino-2-deoxyglucuronate dehydrogenase: BBD41_08725.
- GDP-4-dehydro-6-deoxy-D-mannose => GDP-4-amino-4,6-dideoxy-alpha-D-mannose. GDP-4-amino-4,6-dideoxy-alpha-D-mannose + 2-Oxoglutarate <=> GDP-4-dehydro-6-deoxy-D-mannose + L-Glutamate (R10460, EC 2.6.1.102). Catalysed by perosamine synthetase: BBD41_26385.
- 1,6-Anhydro-N-acetyl-beta-muramate => N-Acetylmuramic acid 6-phosphate. ATP + 1,6-Anhydro-N-acetyl-beta-muramate + H2O <=> ADP + N-Acetylmuramic acid 6-phosphate (R12755, EC 2.7.1.170). Catalysed by anhydro-N-acetylmuramic acid kinase: BBD41_17955.
- UDP-N-acetyl-alpha-D-glucosamine <=> UDP-N-acetyl-D-mannosamine (R00420, EC 5.1.3.14). Catalysed by UDP-N-acetylglucosamine 2-epimerase (non-hydrolysing): BBD41_07615, BBD41_16355, BBD41_24325.
- UDP-glucose <=> UDP-alpha-D-galactose (R00291, EC 5.1.3.2). Catalysed by UDP-glucose 4-epimerase: BBD41_02445, BBD41_06760, BBD41_16920.
- D-Glucose 1-phosphate => ADP-glucose. ATP + D-Glucose 1-phosphate <=> Diphosphate + ADP-glucose (R00948, EC 2.7.7.27). Catalysed by glucose-1-phosphate adenylyltransferase: BBD41_02795.
- alpha-D-Glucose 6-phosphate <=> D-Fructose 6-phosphate (R13199, EC 5.3.1.9). Catalysed by glucose-6-phosphate isomerase: BBD41_19860.
- D-Fructose => D-Fructose 6-phosphate. ATP + D-Fructose <=> ADP + D-Fructose 6-phosphate (R00760, EC 2.7.1.4). Catalysed by fructokinase: BBD41_20385, BBD41_24410.

Name of this pathway: Biosynthesis of nucleotide sugars - Paenibacillus ihbetae
KEGG pathway pib01250
Class: Pathway map

## Modules complete in this genome
- UDP-Glc biosynthesis, Glc => UDP-Glc (M00549)
- UDP-Gal biosynthesis, Gal => UDP-Gal (M00554)
- dTDP-L-Rha biosynthesis, Glc-1P => dTDP-L-Rha (M00793)
- UDP-GlcNAc biosynthesis, prokaryotes, Fru-6P => UDP-GlcNAc (M00909)
- UDP-MurNAc biosynthesis, Fru-6P => UDP-MurNAc (M00995)
- GDP-Man biosynthesis, Fru-6P => GDP-Man (M01000)
